One subsystem of EMBL GEMs Fervidobacterium thailandensis FC2004, a genome-scale metabolic model of Fervidobacterium thailandensis FC2004: 7 reactions and 7 genes.
The model file names no subsystems; reactions are grouped by the subsystem or pathway that their identifiers have in BiGG, VMH, KEGG or MetaCyc, so a group may be only a fragment of its pathway.

- NADP+ + D-Serine ⇌ 2-Aminomalonate semialdehyde + H+ + NADPH in the cytosol. D-serine dehydrogenase, encoded by WP_069292418.1.
- NADP+ + L-Serine ⇌ 2-Aminomalonate semialdehyde + H+ + NADPH in the cytosol. L-serine dehydrogenase (EC 1.1.1.276), encoded by WP_069292418.1.
- L-Serine + 5,6,7,8-Tetrahydrofolate ⇌ Glycine + H2O + 5,10-Methylenetetrahydrofolate in the cytosol. Glycine hydroxymethyltransferase, reversible (EC 2.1.2.1), encoded by WP_069292603.1.
- Acetyl-CoA + Glycine ⇌ L-2-Amino-3-oxobutanoate + CoA in the cytosol. Glycine C-acetyltransferase (EC 2.3.1.37), encoded by WP_069293512.1.
- ATP + (R)-Glycerate → D-Glycerate 2-phosphate + ADP + H+ in the cytosol. Glycerate kinase (EC 2.7.1.31), encoded by WP_069292445.1.
- L-Serine → Ammonium + Pyruvate in the cytosol. L-serine deaminase (EC 4.3.1.19), encoded by WP_069292907.1 and WP_069292908.1.
- NAD+ + L-Threonine → L-2-Amino-3-oxobutanoate + H+ + NADH in the cytosol. L-threonine dehydrogenase (EC 1.1.1.103), encoded by WP_069293541.1.

Subsystem: Glycine and Serine Metabolism